Cardiolipin Biosynthesis CL(14:1(11Z)/15:1(9Z)/18:1(9Z)/23:1(9Z)) (PW009957)

Organism: Saccharomyces cerevisiae S288C
Source: YMDB

Reactions of these enzymes among the pathway's metabolites
1. PA(14:1(11Z)/15:1(9Z)) + Hydrogen Ion + Cytidine triphosphate => Pyrophosphate + CDP-DG(14:1(11Z)/15:1(9Z)); enzyme: Phosphatidate cytidylyltransferase (CDS1), Phosphatidate cytidylyltransferase, mitochondrial (TAM41)
2. CDP-DG(14:1(11Z)/15:1(9Z)) + Glycerol 3-phosphate => PGP(16:0/16:0) + Hydrogen Ion + Cytidine monophosphate; enzyme: CDP-diacylglycerol--glycerol-3-phosphate 3-phosphatidyltransferase (PGS1)
3. PGP(16:0/16:0) + water => phosphate + PG(16:0/16:0); enzyme: Phosphatidylglycerophosphatase GEP4, mitochondrial (GEP4)
4. PG(16:0/16:0) + CDP-DG(18:1(9Z)/23:1(9Z)) => Cytidine monophosphate + Hydrogen Ion + CL(14:1(11Z)/15:1(9Z)/18:1(9Z)/23:1(9Z)); enzyme: Cardiolipin synthase (CRD1)
5. CL(14:1(11Z)/15:1(9Z)/18:1(9Z)/23:1(9Z)) => 1-MLCL(0:0/16:0/16:0/16:0); enzyme: Cld1p (N1P9W4)
6. 2-MLCL(16:0/16:0/16:0/0:0) => CL(14:1(11Z)/15:1(9Z)/18:1(9Z)/23:1(9Z)); enzyme: Taz1p (N1NWI7)

Proteins
Probable 1-acyl-sn-glycerol-3-phosphate acyltransferase (SLC1, YDL052C, P33333); Glycerol-3-phosphate O-acyltransferase 1 (GPT1, YBL011W, P32784); Glycerol-3-phosphate O-acyltransferase 2 (GPT2, YKR067W, P36148); Lysophospholipid acyltransferase (ALE1, YOR175C, Q08548); CDP-diacylglycerol--glycerol-3-phosphate 3-phosphatidyltransferase (PGS1, YCL004W, P25578); Phosphatidate cytidylyltransferase (CDS1, YBR029C, P38221); Cardiolipin synthase (CRD1, YDL142C, Q07560); Lipase 5 (TGL5, YOR081C, Q12043); Lipase 4 (TGL4, YKR089C, P36165); Phosphatidylglycerophosphatase GEP4, mitochondrial (GEP4, YHR100C, P38812); Taz1p (N1NWI7); Cld1p (N1P9W4); Mitochondrial distribution and morphology protein 35 (MDM35, YKL053C-A, O60200); Mitochondrial distribution and morphology protein 10 (MDM10, YAL010C, P18409); Maintenance of mitochondrial morphology protein 1 (MMM1, YLL006W, P41800); Mitochondrial distribution and morphology protein 34 (MDM34, YGL219C, P53083); Phosphatidate cytidylyltransferase, mitochondrial (TAM41, YGR046W, P53230); Protein UPS1, mitochondrial (UPS1, YLR193C, Q05776); Lysophosphatidic acid:oleoyl-CoA acyltransferase 1 (LOA1, YPR139C, Q06508); Mitochondrial distribution and morphology protein 12 (MDM12, YOL009C, Q92328)

Metabolites
Coenzyme A; Glycerol 3-phosphate; Pyrophosphate; LPA(16:0/0:0); Cytidine triphosphate; Palmityl-CoA; Dihydroxyacetone phosphate; Cytidine monophosphate; NADPH; NADP; hexadec-2-enoyl-CoA; palmitoyl-CoA; hydron; water; phosphate; PA(16:0/16:1(9Z)); CL(14:1(11Z)/15:1(9Z)/18:1(9Z)/23:1(9Z)); 1-MLCL(0:0/16:0/16:0/16:0); 2-MLCL(16:0/16:0/16:0/0:0); CDP-DG(14:1(11Z)/15:1(9Z)); CDP-DG(18:1(9Z)/23:1(9Z)); PA(14:1(11Z)/15:1(9Z)); PGP(16:0/16:0); PG(16:0/16:0); Glycerone phosphate